One subsystem of Canto-Encalada2022-FBA of simultaneous degradation of ammonia and pollutants (sys-bio/antimony), a genome-scale metabolic model of Nitrosomonas europaea: 23 reactions and 25 genes.
The model file names no subsystems; reactions are grouped by the subsystem or pathway that their identifiers have in BiGG, VMH, KEGG or MetaCyc, so a group may be only a fragment of its pathway.

reaction | equation | compartment | EC | gene rule | PMID
Adenylosuccinate synthase | L-Aspartate + GTP + IMP → N6-(1,2-Dicarboxyethyl)-AMP + GDP + 2 H+ + Phosphate | cytosol | 6.3.4.4 | ALW85_RS06670 | -
Adenylsuccinate lyase | N6-(1,2-Dicarboxyethyl)-AMP → AMP + Fumarate | cytosol | 4.3.2.2 | ALW85_RS10150 | -
Aspartate carbamoyltransferase | L-Aspartate + Carbamoyl phosphate → N-Carbamoyl-L-aspartate + H+ + Phosphate | cytosol | 2.1.3.2 | ALW85_RS08685 | -
Dihydroorotase | (S)-Dihydroorotate + H2O ⇌ N-Carbamoyl-L-aspartate + H+ | cytosol | 3.5.2.3 | ALW85_RS03805 and ALW85_RS08680 | -
CTP synthase (glutamine) | ATP + L-Glutamine + H2O + UTP → ADP + CTP + L-Glutamate + 2 H+ + Phosphate | cytosol | 6.3.4.2 | ALW85_RS05440 | -
Dihydroorotic acid (menaquinone-8) | (S)-Dihydroorotate + Menaquinone 8 → Menaquinol 8 + Orotate | cytosol | - | (ALW85_RS03570 and ALW85_RS03575) or (ALW85_RS05280 and ALW85_RS05295 and ALW85_RS05300) | -
Orotate phosphoribosyltransferase | Orotidine 5'-phosphate + Diphosphate ⇌ Orotate + 5-Phospho-alpha-D-ribose 1-diphosphate | cytosol | 2.4.2.10 | ALW85_RS09025 | -
Glutamine phosphoribosyldiphosphate amidotransferase | L-Glutamine + H2O + 5-Phospho-alpha-D-ribose 1-diphosphate → L-Glutamate + Diphosphate + 5-Phospho-beta-D-ribosylamine | cytosol | 2.4.2.14 | ALW85_RS03650 | -
Phosphoribosylglycinamide synthase | ATP + Glycine + 5-Phospho-beta-D-ribosylamine → ADP + N1-(5-Phospho-D-ribosyl)glycinamide + H+ + Phosphate | cytosol | 6.3.4.13 | ALW85_RS04585 | -
Phosphoribosylglycinamide formyltransferase | 10-Formyltetrahydrofolate + N1-(5-Phospho-D-ribosyl)glycinamide ⇌ N2-Formyl-N1-(5-phospho-D-ribosyl)glycinamide + H+ + 5,6,7,8-Tetrahydrofolate | cytosol | 2.1.2.2 | ALW85_RS00485 | -
Phosphoribosylformylglycinamidine synthase | ATP + N2-Formyl-N1-(5-phospho-D-ribosyl)glycinamide + L-Glutamine + H2O → ADP + 2-(Formamido)-N1-(5-phospho-D-ribosyl)acetamidine + L-Glutamate + H+ + Phosphate | cytosol | 6.3.5.3 | ALW85_RS00110 | -
Phosphoribosylaminoimidazole synthase | ATP + 2-(Formamido)-N1-(5-phospho-D-ribosyl)acetamidine → ADP + 5-amino-1-(5-phospho-D-ribosyl)imidazole + 2 H+ + Phosphate | cytosol | 6.3.3.1 | ALW85_RS00490 | -
Phosphoribosylaminoimidazolecarboxamide formyltransferase | 10-Formyltetrahydrofolate + 5-Amino-1-(5-Phospho-D-ribosyl)imidazole-4-carboxamide ⇌ 5-Formamido-1-(5-phospho-D-ribosyl)imidazole-4-carboxamide + 5,6,7,8-Tetrahydrofolate | cytosol | 2.1.2.3 | ALW85_RS04580 | -
IMP cyclohydrolase | H2O + IMP ⇌ 5-Formamido-1-(5-phospho-D-ribosyl)imidazole-4-carboxamide | cytosol | 2.1.2.3, 3.5.4.10 | ALW85_RS04580 | -
IMP dehydrogenase | H2O + IMP + NAD+ → H+ + NADH + Xanthosine 5'-phosphate | cytosol | 1.1.1.205 | ALW85_RS00525 | -
GMP synthase | ATP + L-Glutamine + H2O + Xanthosine 5'-phosphate → AMP + L-Glutamate + GMP + 2 H+ + Diphosphate | cytosol | 6.3.5.2 | ALW85_RS00520 | -
Guanylate kinase  GMPdATP | DATP + GMP ⇌ DADP + GDP | cytosol | 2.7.4.8 | ALW85_RS11780 | -
GMP synthase | ATP + Ammonium + Xanthosine 5'-phosphate → AMP + GMP + 2 H+ + Diphosphate | cytosol | 6.3.5.2 | ALW85_RS00520 | -
Orotidine-5'-phosphate decarboxylase | H+ + Orotidine 5'-phosphate → CO2 + UMP | cytosol | 4.1.1.23 | ALW85_RS10190 | -
Phosphoribosylaminoimidazolesuccinocarboxamide synthase | 5-amino-1-(5-phospho-D-ribosyl)imidazole-4-carboxylate + L-Aspartate + ATP ⇌ (S)-2-[5-Amino-1-(5-phospho-D-ribosyl)imidazole-4-carboxamido]succinate + ADP + H+ + Phosphate | cytosol | 6.3.2.6 | ALW85_RS04530 | -
Adenylosuccinate lyase | (S)-2-[5-Amino-1-(5-phospho-D-ribosyl)imidazole-4-carboxamido]succinate → 5-Amino-1-(5-Phospho-D-ribosyl)imidazole-4-carboxamide + Fumarate | cytosol | 4.3.2.2 | ALW85_RS10150 | -
Phosphoribosylaminoimidazole carboxylase (mutase rxn) | 5-amino-1-(5-phospho-D-ribosyl)imidazole-4-carboxylate ⇌ 5-phosphoribosyl-5-carboxyaminoimidazole | cytosol | 5.4.99.18 | ALW85_RS04540 | -
Dihydoorotic acid dehydrogenase (quinone8) | (S)-Dihydroorotate + Ubiquinone-8 → Orotate + Ubiquinol-8 | cytosol | - | ALW85_RS11605 | -

Genes: ALW85_RS10150, ALW85_RS06670, ALW85_RS04580, ALW85_RS08685, ALW85_RS05440, ALW85_RS03570, ALW85_RS03575, ALW85_RS05280, ALW85_RS05295, ALW85_RS05300, ALW85_RS03805, ALW85_RS08680, ALW85_RS00485, ALW85_RS11780, ALW85_RS03650, ALW85_RS00520, ALW85_RS00525, ALW85_RS10190, ALW85_RS09025, ALW85_RS04585, ALW85_RS00490, ALW85_RS04530, ALW85_RS00110, ALW85_RS04540, ALW85_RS11605

Subsystem: Purine and Pyrimidine Biosynthesis